A KEGG organism pathway
Organism: Lonchura striata (white-rumped munia) (Eukaryotes > Animals > Birds > Passeriformes)
Projected from a reference pathway through KEGG orthologs, so not all of it need apply to this organism.

Reactions
Sulfate => Adenylyl sulfate. ATP + Sulfate <=> Diphosphate + Adenylyl sulfate (R00529, EC 2.7.7.4). Catalysed by 3'-phosphoadenosine 5'-phosphosulfate synthase: PAPSS1 (110468008), PAPSS2 (110474023).
Adenylyl sulfate => 3'-Phosphoadenylyl sulfate. ATP + Adenylyl sulfate <=> ADP + 3'-Phosphoadenylyl sulfate (R00509, EC 2.7.1.25). Catalysed by 3'-phosphoadenosine 5'-phosphosulfate synthase: PAPSS1, PAPSS2.

Name of this pathway: Sulfur cycle - Lonchura striata (white-rumped munia)
KEGG pathway lsr01320
Class: Pathway map

Sulfur is one of the six most common chemical elements CHNOPS that constitute living organisms. This map shows a biogeochemical cycle of sulfur compounds and how different microorganisms are responsible for chemical transformations under different environments including atmospheric, hydrospheric and lithospheric environments. Details of chemical reactions and responsible enzymes are shown in map00920 for Sulfur metabolism. Here chemical transformations are represented by KEGG modules, including sulfur reduction from elemental sulfur to hydrogen sulfide by sulfur-reducing bacteria and archaea, sulfide oxidation from hydrogen sulfide to elemental sulfur by sulfur-oxidizing phototrophs, sulfur oxidataion from thiosulfate to sulfate by sulfur-oxidizing chemotrophs, dissimilatory sulfate reduction by sulfate-reducing bacteria and archaea, and assimilatory sulfate reduction by both prokaryotes and eukaryotes excluding animals.
